Pathway: Methane metabolism - Sagittula sp. P11
KEGG pathway sagu00680
Organism: Sagittula sp. P11 (Prokaryotes > Bacteria > Alphaproteobacteria > Sagittula)
Projected from a reference pathway through KEGG orthologs, so not all of it need apply to this organism.
Class: Metabolism > Energy metabolism

Methane is metabolized principally by methanotrophs and methanogens in the global carbon cycle. Methanotrophs consume methane as the only source of carbon, while methanogens produce methane as a metabolic byproduct. Methylotrophs, which are microorganisms that can obtain energy for growth by oxidizing one-carbon compounds, such as methanol and methane, are situated between methanotrophs and methanogens. Methanogens can obtain energy for growth by converting a limited number of substrates to methane under anaerobic conditions. Three types of methanogenic pathways are known: CO2 to methane, methanol to methane, and acetate to methane. Methanogens use 2-mercaptoethanesulfonate (CoM; coenzyme M) as the terminal methyl carrier in methanogenesis and have four enzymes for CoM biosynthesis. Coenzyme B-Coenzyme M heterodisulfide reductase (Hdr), requiring for the final reaction steps of methanogenic pathway, is divided into two types: cytoplasmic HdrABC in most methanogens and membrane-bound HdrED in Methanosarcina species. In methanotrophs and methyltrophs methane is oxidized to form formaldehyde, which is at the diverging point for further oxidation to CO2 for energy source and assimilation for biosynthesis. There are three pathways that convert formaldehyde to C2 or C3 compounds: serine pathway, ribulose monophosphate pathway, and xylulose monophosphate pathway. The first two pathways are found in prokaryotes and the third is found in yeast. As a special case of methylotrophs, various amines can be used as carbon sources in trimethylamine metabolism.

## Serine biosynthesis, glycerate-3P => serine (module M00020, complete in this genome)
1) 3-Phospho-D-glycerate => 3-Phosphonooxypyruvate. 3-Phospho-D-glycerate + NAD+ <=> 3-Phosphonooxypyruvate + NADH + H+ (R01513, EC 1.1.1.95). Catalysed by D-3-phosphoglycerate dehydrogenase / 2-oxoglutarate reductase: CDO87_11690, CDO87_26085, CDO87_08885, CDO87_22185.
2) 3-Phosphonooxypyruvate => O-Phospho-L-serine. O-Phospho-L-serine + 2-Oxoglutarate <=> 3-Phosphonooxypyruvate + L-Glutamate (R04173, EC 2.6.1.52). Catalysed by phosphoserine aminotransferase: CDO87_08890.
3) O-Phospho-L-serine => L-Serine. O-Phospho-L-serine + H2O <=> L-Serine + Orthophosphate (R00582, EC 3.1.3.3). Catalysed by phosphoserine phosphatase: serB (CDO87_09520).

## Formaldehyde assimilation, serine pathway (module M00346, partly present)
1) Glycine => L-Serine. 5,10-Methylenetetrahydrofolate + Glycine + H2O <=> Tetrahydrofolate + L-Serine (R00945, EC 2.1.2.1). Catalysed by glycine hydroxymethyltransferase: glyA (CDO87_05785).
2) L-Serine => Hydroxypyruvate. L-Serine + Glyoxylate <=> Hydroxypyruvate + Glycine (R00588, EC 2.6.1.45). Catalysed by alanine-glyoxylate transaminase / serine-glyoxylate transaminase / serine-pyruvate transaminase: CDO87_15500, CDO87_02415, CDO87_15805.
3) Hydroxypyruvate => D-Glycerate. Reaction R01388. No gene is listed for this step.
4) D-Glycerate => 2-Phospho-D-glycerate. D-Glycerate + ATP <=> 2-Phospho-D-glycerate + ADP (R08572, EC 2.7.1.165). Catalysed by glycerate 2-kinase: CDO87_20420.
5) 2-Phospho-D-glycerate <=> Phosphoenolpyruvate. 2-Phospho-D-glycerate <=> Phosphoenolpyruvate + H2O (R00658, EC 4.2.1.11). Catalysed by enolase 1/2/3: CDO87_00620.
6) Phosphoenolpyruvate => Oxaloacetate. Reaction R00345. No gene is listed for this step.
7) Oxaloacetate => (S)-Malate. (S)-Malate + NAD+ <=> Oxaloacetate + NADH + H+ (R00342, EC 1.1.1.37). Catalysed by malate dehydrogenase: mdh (CDO87_04405).
8) (S)-Malate => L-Malyl-CoA. ATP + (S)-Malate + CoA <=> ADP + Orthophosphate + L-Malyl-CoA (R01256, EC 6.2.1.9). Catalysed by malate-CoA ligase subunit alpha: CDO87_15515; malate-CoA ligase subunit beta: CDO87_15510.
9) L-Malyl-CoA => Glyoxylate. L-Malyl-CoA <=> Acetyl-CoA + Glyoxylate (R00473, EC 4.1.3.24). Catalysed by malyl-CoA/(S)-citramalyl-CoA lyase: CDO87_13335, CDO87_15505.
10) Glyoxylate => Glycine. Reaction R00588 (CDO87_15500, CDO87_02415, CDO87_15805), as in step 2 of module M00346.

## Further reactions
- Acetate <=> Acetyl phosphate. ATP + Acetate <=> ADP + Acetyl phosphate (R00315, EC 2.7.2.1). Catalysed by acetate kinase: CDO87_18020.
- Acetyl phosphate <=> Acetyl-CoA. Acetyl-CoA + Orthophosphate <=> CoA + Acetyl phosphate (R00230, EC 2.3.1.8). Catalysed by phosphate acetyltransferase: CDO87_10935.
- Acetate <=> Acetyl-CoA. ATP + Acetate + CoA <=> AMP + Diphosphate + Acetyl-CoA (R00235, EC 6.2.1.1). Catalysed by acetyl-CoA synthetase: CDO87_18780, acs (CDO87_03740), CDO87_24120, acs (CDO87_17795).
- (2R)-3-Sulfolactate => 3-Sulfopyruvate. (2R)-3-Sulfolactate + NAD+ <=> 3-Sulfopyruvate + NADH + H+ (R07136, EC 1.1.1.37). Catalysed by malate dehydrogenase: mdh.
- Trimethylamine => 2-(Methylthio)ethanesulfonate. Trimethylamine + Coenzyme M <=> 2-(Methylthio)ethanesulfonate + Dimethylamine (R09124, EC 2.1.1.250). Catalysed by trimethylamine---corrinoid protein Co-methyltransferase: CDO87_14685, CDO87_20185, CDO87_21920.
- Glycerone phosphate <=> D-Fructose 1,6-bisphosphate. D-Fructose 1,6-bisphosphate <=> Glycerone phosphate + D-Glyceraldehyde 3-phosphate (R01068, EC 4.1.2.13). Catalysed by fructose-bisphosphate aldolase, class I: CDO87_00955.
- D-Fructose 1,6-bisphosphate => D-Fructose 6-phosphate. D-Fructose 1,6-bisphosphate + H2O <=> D-Fructose 6-phosphate + Orthophosphate (R00762, EC 3.1.3.11). Catalysed by fructose-1,6-bisphosphatase I: CDO87_20975; fructose-1,6-bisphosphatase II / sedoheptulose-1,7-bisphosphatase: glpX (CDO87_15875).
- D-Fructose 6-phosphate => D-Fructose 1,6-bisphosphate. ATP + D-Fructose 6-phosphate <=> ADP + D-Fructose 1,6-bisphosphate (R00756, EC 2.7.1.11). Catalysed by 6-phosphofructokinase 2: CDO87_09975.
- Methanol => Formaldehyde. Methanol + 2 Ferricytochrome cL <=> Formaldehyde + 2 Ferrocytochrome cL + 2 H+ (R01146, EC 1.1.2.10). Catalysed by lanthanide-dependent methanol dehydrogenase: CDO87_22695.
- L-Serine => 5,10-Methylenetetrahydromethanopterin. L-Serine + 5,6,7,8-Tetrahydromethanopterin <=> 5,10-Methylenetetrahydromethanopterin + Glycine + H2O (R09099, EC 2.1.2.1). Catalysed by glycine hydroxymethyltransferase: glyA.
- 2-Phospho-D-glycerate <=> 3-Phospho-D-glycerate (R01518, EC 5.4.2.12). Catalysed by 2,3-bisphosphoglycerate-independent phosphoglycerate mutase: CDO87_09050.
- Formate => CO2. Formate + NAD+ <=> H+ + CO2 + NADH (R00519, EC 1.17.1.9). Catalysed by formate dehydrogenase major subunit: CDO87_22580, CDO87_05115; formate dehydrogenase iron-sulfur subunit: CDO87_22585; formate dehydrogenase subunit gamma: CDO87_22590; formate dehydrogenase beta subunit: CDO87_01985.
- Formaldehyde <=> S-(Hydroxymethyl)glutathione. Glutathione + Formaldehyde <=> S-(Hydroxymethyl)glutathione (R06982, EC 4.4.1.22). Catalysed by S-(hydroxymethyl)glutathione synthase: gfa (CDO87_25880).
- S-(Hydroxymethyl)glutathione => S-Formylglutathione. S-(Hydroxymethyl)glutathione + NAD+ <=> S-Formylglutathione + NADH + H+ (R06983, EC 1.1.1.284). Catalysed by S-(hydroxymethyl)glutathione dehydrogenase / alcohol dehydrogenase: CDO87_22680, CDO87_09475, CDO87_06015.
- S-Formylglutathione => Formate. S-Formylglutathione + H2O <=> Formate + Glutathione (R00527, EC 3.1.2.12). Catalysed by S-formylglutathione hydrolase: fghA (CDO87_22685), fghA (CDO87_09350).
- N-Methyl-L-glutamate => Formaldehyde. N-Methyl-L-glutamate + Acceptor + H2O <=> L-Glutamate + Formaldehyde + Reduced acceptor (R00609, EC 1.5.99.5). Catalysed by methylglutamate dehydrogenase subunit A: CDO87_03965; methylglutamate dehydrogenase subunit B: CDO87_03960; methylglutamate dehydrogenase subunit C: CDO87_03955; methylglutamate dehydrogenase subunit D: CDO87_03950.

## Compounds on the reference map, across all species
CO2; Pyruvate; Acetyl-CoA; Acetate; Oxaloacetate; Glycine; Glyoxylate; Formate; L-Serine; Formaldehyde; Phosphoenolpyruvate; L-Tyrosine; D-Fructose 6-phosphate; Tetrahydrofolate; Glycerone phosphate; D-Glyceraldehyde 3-phosphate; Methanol; 5,10-Methylenetetrahydrofolate; (S)-Malate; Hydroxypyruvate; Glycerone; 3-Phospho-D-glycerate; D-Ribulose 5-phosphate; Methylamine; Acetyl phosphate; D-Xylulose 5-phosphate; CO; D-Glycerate; 2-Oxoadipate; D-Fructose 1,6-bisphosphate; Tyramine; Dimethylamine; Trimethylamine; Sulfoacetaldehyde; 2-Phospho-D-glycerate; Methanofuran; Coenzyme F420; Formylmethanofuran; O-Phospho-L-serine; S-Formylglutathione; N-Methyl-L-glutamate; Reduced coenzyme F420; Trimethylamine N-oxide; 5,6,7,8-Tetrahydromethanopterin; 5-Formyl-5,6,7,8-tetrahydromethanopterin; Methane; 3-Phosphonooxypyruvate; Coenzyme M; 2-(Methylthio)ethanesulfonate; 5,10-Methenyltetrahydromethanopterin; L-Malyl-CoA; 5,10-Methylenetetrahydromethanopterin; 5-Methyl-5,6,7,8-tetrahydromethanopterin; Coenzyme B; 5-Amino-6-(1-D-ribitylamino)uracil; Coenzyme M 7-mercaptoheptanoylthreonine-phosphate heterodisulfide; 3-Sulfopyruvate; D-arabino-Hex-3-ulose 6-phosphate; (2R)-O-Phospho-3-sulfolactate; (2R)-3-Sulfolactate; S-(Hydroxymethyl)glutathione; (R)-(Homo)2-citrate; 2-Oxopimelate; 2-Oxosuberate; 7-Oxoheptanoic acid; 7-Mercaptoheptanoic acid; 7-Mercaptoheptanoylthreonine; (-)-threo-Iso(homo)2-citrate; (R)-(Homo)3-citrate; (-)-threo-Iso(homo)3-citrate; 5-Methyl-H4SPT; Tetrahydrosarcinapterin; Coenzyme F420-3; Coenzyme F420-1; Coenzyme F420-0; 7,8-Didemethyl-8-hydroxy-5-deazariboflavin; (2S)-Lactyl-2-diphospho-5'-guanosine; (2S)-2-Phospholactate; cis-(Homo)2-aconitate; cis-(Homo)3-aconitate; gamma-Glutamyltyramine; (5-Formylfuran-3-yl)methyl phosphate; [5-(Aminomethyl)furan-3-yl]methyl phosphate; [5-(Aminomethyl)furan-3-yl]methyl diphosphate; (4-{4-[2-(gamma-L-Glutamylamino)ethyl]phenoxymethyl}furan-2-yl)methanamine; 5-Amino-5-(4-hydroxybenzyl)-6-(D-ribitylimino)-5,6-dihydrouracil; Dehydro coenzyme F420-0; Enolpyruvoyl-2-diphospho-5'-guanosine

## Modules complete in this genome
- Serine biosynthesis, glycerate-3P => serine (M00020)

## Related pathways
- Glycolysis / Gluconeogenesis; Pentose phosphate pathway; Glycine, serine and threonine metabolism; Lysine biosynthesis; Glyoxylate and dicarboxylate metabolism; Other carbon fixation pathways; Riboflavin metabolism; Folate biosynthesis; Nitrogen metabolism; Sulfur metabolism
